Aliivibrio_sp_A31_bc75_testmultiplegenomes (TheMEMOLab/SalmonMicrobialGenomeAtlas_SMGA): Starch and sucrose metabolism
Organism: an organism or community that the file does not name
8 reactions and 6 genes.
The model file names no subsystems; reactions are grouped by the subsystem or pathway that their identifiers have in BiGG, VMH, KEGG or MetaCyc, so a group may be only a fragment of its pathway.

- H2O + Alpha,alpha'-Trehalose 6-phosphate ⇌ D-Glucose 6-phosphate + D-Glucose in the cytosol. alpha alpha Trehalose 6 phosphate phosphoglucohydrolase (EC 3.2.1.122, 3.2.1.93), encoded by Aliivibrio_sp._A31_bc75__testmultiplegenomes.RAST.CDS.3558.
- Phosphate + Maltose ⇌ D-Glucose + Beta D Glucose 1 phosphate in the cytosol. Maltose phosphate 1 beta D glucosyltransferase (EC 2.4.1.8), encoded by Aliivibrio_sp._A31_bc75__testmultiplegenomes.RAST.CDS.3776 or Aliivibrio_sp._A31_bc75__testmultiplegenomes.RAST.CDS.3827.
- Phosphate + Trehalose ⇌ D-Glucose + Beta D Glucose 1 phosphate in the cytosol. alpha alpha Trehalose orthophosphate beta D glucosyltransferase (EC 2.4.1.64), encoded by Aliivibrio_sp._A31_bc75__testmultiplegenomes.RAST.CDS.3776 and Aliivibrio_sp._A31_bc75__testmultiplegenomes.RAST.CDS.3776.
- Beta D Glucose 1 phosphate ⇌ Beta D glucose 6 phosphate in the cytosol. beta D Glucose 1 phosphate 1 6 phosphomutase (EC 5.4.2.6), encoded by Aliivibrio_sp._A31_bc75__testmultiplegenomes.RAST.CDS.3775.
- Maltose + Maltotriose ⇌ D-Glucose + Maltotetraose in the cytosol. Amylomaltase maltotriose (EC 2.4.1.25, 2.4.1.8, 3.2.1.20), encoded by Aliivibrio_sp._A31_bc75__testmultiplegenomes.RAST.CDS.3826.
- Maltose + Maltotetraose ⇌ D-Glucose + Maltopentaose in the cytosol. Amylomaltase maltotetraose (EC 2.4.1.25, 2.4.1.8, 3.2.1.20), encoded by Aliivibrio_sp._A31_bc75__testmultiplegenomes.RAST.CDS.3826.
- Maltose + Maltopentaose ⇌ D-Glucose + Maltohexaose in the cytosol. Amylomaltase maltopentaose (EC 2.4.1.25, 2.4.1.8, 3.2.1.20), encoded by Aliivibrio_sp._A31_bc75__testmultiplegenomes.RAST.CDS.3826.
- ATP + D-Glucose 1-phosphate → Diphosphate + ADPglucose in the cytosol. ATP alpha D glucose 1 phosphate adenylyltransferase (EC 2.7.7.27), encoded by Aliivibrio_sp._A31_bc75__testmultiplegenomes.RAST.CDS.3823.

Genes: Aliivibrio_sp._A31_bc75__testmultiplegenomes.RAST.CDS.3558, Aliivibrio_sp._A31_bc75__testmultiplegenomes.RAST.CDS.3823, Aliivibrio_sp._A31_bc75__testmultiplegenomes.RAST.CDS.3776, Aliivibrio_sp._A31_bc75__testmultiplegenomes.RAST.CDS.3827, Aliivibrio_sp._A31_bc75__testmultiplegenomes.RAST.CDS.3775, Aliivibrio_sp._A31_bc75__testmultiplegenomes.RAST.CDS.3826